One subsystem of Genome-scale model of Yarrowia lipolytica W29 (yhong075-sketch/iyali26_gem), a genome-scale metabolic model of Yarrowia lipolytica: 34 reactions and 9 genes.

1. cis-prenyltransferase step 01, EC 2.5.1.29, 2.5.1.-
   farnesyl diphosphate + isopentenyl diphosphate + 3 H+_p+1 => diphosphate + geranylgeranyl diphosphate  (lipid particle)
   Genes: YALI1_C26036g [YALI1C26036g] or YALI1_D21543g [YALI1D21543g]

2. cis-prenyltransferase step 02, EC 2.5.1.81, 2.5.1.-
   isopentenyl diphosphate + geranylgeranyl diphosphate => diphosphate + pentaprenyl diphosphate  (lipid particle)
   Genes: YALI1_C26036g [YALI1C26036g] or YALI1_D21543g [YALI1D21543g]

3. cis-prenyltransferase step 03, EC 2.5.1.-
   isopentenyl diphosphate + pentaprenyl diphosphate => diphosphate + hexaprenyl diphosphate  (lipid particle)
   Genes: YALI1_C26036g [YALI1C26036g] or YALI1_D21543g [YALI1D21543g]

4. cis-prenyltransferase step 04, EC 2.5.1.-
   isopentenyl diphosphate + hexaprenyl diphosphate => diphosphate + heptaprenyl diphosphate  (lipid particle)
   Genes: YALI1_C26036g [YALI1C26036g] or YALI1_D21543g [YALI1D21543g]

5. cis-prenyltransferase step 05, EC 2.5.1.-
   isopentenyl diphosphate + heptaprenyl diphosphate => diphosphate + octaprenyl diphosphate  (lipid particle)
   Genes: YALI1_C26036g [YALI1C26036g] or YALI1_D21543g [YALI1D21543g]

6. cis-prenyltransferase step 06, EC 2.5.1.85, 2.5.1.-
   isopentenyl diphosphate + octaprenyl diphosphate => diphosphate + nonaprenyl diphosphate  (lipid particle)
   Genes: YALI1_C26036g [YALI1C26036g] or YALI1_D21543g [YALI1D21543g]

7. cis-prenyltransferase step 07, EC 2.5.1.-
   isopentenyl diphosphate + nonaprenyl diphosphate => diphosphate + decaprenyl diphosphate  (lipid particle)
   Genes: YALI1_C26036g [YALI1C26036g] or YALI1_D21543g [YALI1D21543g]

8. cis-prenyltransferase step 08, EC 2.5.1.87, 2.5.1.-
   isopentenyl diphosphate + decaprenyl diphosphate => diphosphate + undecaprenyl diphosphate  (lipid particle)
   Genes: YALI1_C26036g [YALI1C26036g] or YALI1_D21543g [YALI1D21543g]

9. cis-prenyltransferase step 09, EC 2.5.1.87, 2.5.1.-
   isopentenyl diphosphate + undecaprenyl diphosphate => diphosphate + dodecaprenyl diphosphate  (lipid particle)
   Genes: YALI1_C26036g [YALI1C26036g] or YALI1_D21543g [YALI1D21543g]

10. cis-prenyltransferase step 10, EC 2.5.1.87, 2.5.1.-
   isopentenyl diphosphate + dodecaprenyl diphosphate => diphosphate + tridecaprenyl diphosphate  (lipid particle)
   Genes: YALI1_C26036g [YALI1C26036g] or YALI1_D21543g [YALI1D21543g]

11. cis-prenyltransferase step 11, EC 2.5.1.87, 2.5.1.-
   isopentenyl diphosphate + tridecaprenyl diphosphate => diphosphate + tetradecaprenyl diphosphate  (lipid particle)
   Genes: YALI1_C26036g [YALI1C26036g] or YALI1_D21543g [YALI1D21543g]

12. cis-prenyltransferase step 12, EC 2.5.1.87, 2.5.1.-
   isopentenyl diphosphate + tetradecaprenyl diphosphate => diphosphate + pentadecaprenyl diphosphate  (lipid particle)
   Genes: YALI1_C26036g [YALI1C26036g] or YALI1_D21543g [YALI1D21543g]

13. cis-prenyltransferase step 13, EC 2.5.1.87, 2.5.1.-
   isopentenyl diphosphate + pentadecaprenyl diphosphate => diphosphate + hexadecaprenyl diphosphate  (lipid particle)
   Genes: YALI1_C26036g [YALI1C26036g] or YALI1_D21543g [YALI1D21543g]

14. cis-prenyltransferase step 14, EC 2.5.1.87, 2.5.1.-
   isopentenyl diphosphate + hexadecaprenyl diphosphate <=> diphosphate + heptadecaprenyl diphosphate  (lipid particle)
   Genes: YALI1_C26036g [YALI1C26036g] or YALI1_D21543g [YALI1D21543g]

15. cis-prenyltransferase step 15, EC 2.5.1.87, 2.5.1.-
   isopentenyl diphosphate + heptadecaprenyl diphosphate <=> diphosphate + octadecaprenyl diphosphate  (lipid particle)
   Genes: YALI1_C26036g [YALI1C26036g] or YALI1_D21543g [YALI1D21543g]

16. cis-prenyltransferase step 16, EC 2.5.1.87, 2.5.1.-
   isopentenyl diphosphate + octadecaprenyl diphosphate => diphosphate + nonadecaprenyl diphosphate  (lipid particle)
   Genes: YALI1_C26036g [YALI1C26036g] or YALI1_D21543g [YALI1D21543g]

17. cis-prenyltransferase step 17, EC 2.5.1.87, 2.5.1.-
   isopentenyl diphosphate + nonadecaprenyl diphosphate => diphosphate + icosaprenyl diphosphate  (lipid particle)
   Genes: YALI1_C26036g [YALI1C26036g] or YALI1_D21543g [YALI1D21543g]

18. cis-prenyltransferase step 18, EC 2.5.1.87, 2.5.1.-
   isopentenyl diphosphate + icosaprenyl diphosphate => diphosphate + henicosaprenyl diphosphate  (lipid particle)
   Genes: YALI1_C26036g [YALI1C26036g] or YALI1_D21543g [YALI1D21543g]

19. cis-prenyltransferase step 19, EC 2.5.1.87, 2.5.1.-
   isopentenyl diphosphate + henicosaprenyl diphosphate => diphosphate + docosaprenyl diphosphate  (lipid particle)
   Genes: YALI1_C26036g [YALI1C26036g] or YALI1_D21543g [YALI1D21543g]

20. dimethylallyltranstransferase, EC 2.5.1.1, 2.5.1.10
   isopentenyl diphosphate + prenyl diphosphate + 3 H+_p+1 => diphosphate + geranyl diphosphate  (cytoplasm)
   Genes: YALI1_E06759g [YALI1E06759g]

21. geranyltranstransferase, EC 2.5.1.10, 2.5.1.1
   isopentenyl diphosphate + geranyl diphosphate => diphosphate + farnesyl diphosphate + 3 H+_p+1  (cytoplasm)
   Genes: YALI1_E06759g [YALI1E06759g]

22. farnesyltranstransferase, EC 2.5.1.29
   isopentenyl diphosphate + farnesyl diphosphate + 3 H+_p+1 => diphosphate + geranylgeranyl diphosphate  (cytoplasm)
   Genes: YALI1_D21022g [YALI1D21022g]

23. geranylgeranyltranstransferase, EC 2.5.1.-, 2.5.1.81
   isopentenyl diphosphate + geranylgeranyl diphosphate => diphosphate + pentaprenyl diphosphate  (cytoplasm)

24. hydroxymethylglutaryl CoA reductase, EC 1.1.1.34
   2 H+_p+1 + 2 NADPH + 3-hydroxy-3-methylglutaryl-CoA => 2 NADP(+)_C21H28N7O17P3 + CoA + (R)-mevalonate  (cytoplasm)
   Genes: YALI1_E05731g [YALI1E05731g]

25. mevalonate kinase (atp), EC 2.7.1.36
   ATP + (R)-mevalonate => ADP + (R)-5-phosphomevalonic acid  (cytoplasm)
   Genes: YALI1_B21004g [YALI1B21004g]

26. phosphomevalonate kinase, EC 2.7.4.2
   ATP + (R)-5-phosphomevalonic acid => ADP + (R)-5-diphosphomevalonic acid  (cytoplasm)
   Genes: COBRAProtein569 [YALI1E07506g]

27. mevalonate pyrophoshate decarboxylase, EC 4.1.1.33
   ATP + (R)-5-diphosphomevalonic acid => phosphate + CO2 + ADP + isopentenyl diphosphate  (cytoplasm)
   Genes: YALI1_F08363g [YALI1F08363g]

28. isopentenyl-diphosphate D-isomerase, EC 5.3.3.2
   isopentenyl diphosphate <=> prenyl diphosphate + 3 H+_p+1  (cytoplasm)
   Genes: YALI1_F06018g [YALI1F06018g]

29. (2E,6E)-farnesyl-diphosphate:isopentenyl-diphosphate cistransferase (adding 10-55 isopentenyl units), EC 2.5.1.-
   2 H+_p+1 + isopentenyl diphosphate + trans,trans-Farnesyl diphosphate => diphosphate + Dehydrodolichol diphosphate  (cytoplasm)
   Genes: YALI1_C26036g [YALI1C26036g] or YALI1_D21543g [YALI1D21543g]

30. NO NAME
   6.5 oxygen + Dehydrodolichol diphosphate => 3 H2O + 5 CO2 + Dolichyl diphosphate  (cytoplasm)

31. Geranyl-diphosphate:isopentenyl-diphosphate geranyltrans-transferase, EC 2.5.1.1, 2.5.1.10
   isopentenyl diphosphate + geranyl diphosphate => diphosphate + trans,trans-Farnesyl diphosphate  (cytoplasm)
   Genes: YALI1_D21022g [YALI1D21022g] or YALI1_E06759g [YALI1E06759g]

32. mevalonate kinase (ctp), EC 2.7.1.36
   CTP + (R)-mevalonate => CDP + (R)-5-phosphomevalonic acid  (cytoplasm)
   Genes: YALI1_B21004g [YALI1B21004g]

33. mevalonate kinase (gtp), EC 2.7.1.36
   GTP + (R)-mevalonate => GDP + (R)-5-phosphomevalonic acid  (cytoplasm)
   Genes: YALI1_B21004g [YALI1B21004g]

34. mevalonate kinase (UTP), EC 2.7.1.36
   UTP + (R)-mevalonate => UDP + (R)-5-phosphomevalonic acid  (cytoplasm)
   Genes: YALI1_B21004g [YALI1B21004g]

Subsystem: Terpenoid backbone biosynthesis